AGORA 1.03 Kocuria palustris PEL: Oxidative phosphorylation
Organism: Kocuria palustris PEL
5 reactions and 6 genes.

reaction | equation | compartment | EC | gene rule | PMID
Cytochrome Cbb3 oxidase (Ubiquinol) | 4 H+ [cytosol] + 0.5 O2 [cytosol] + Ubiquinol-8 [cytosol] => H2O [cytosol] + 4 H+ [extracellular space] + Ubiquinone-8 [cytosol] | several | - | 1236550.3.peg.43 and 1236550.3.peg.44 | -
cytochrome-c oxidase (2 protons) | 2 Ferrocytochrome C + 2 H+ + 0.5 O2 => 2 Ferricytochrome c + H2O | cytosol | - | g.25806.CDS.182 or g.25806.CDS.46 or g.25806.CDS.2247 | -
cytochrome-c oxidase (H+/e- = 2) | 2 Ferrocytochrome C [cytosol] + 6 H+ [cytosol] + 0.5 O2 [cytosol] => 2 Ferricytochrome c [cytosol] + H2O [cytosol] + 4 H+ [extracellular space] | several | 1.9.3.1 | g.25806.CDS.2247 and unknown gene and g.25806.CDS.46 and g.25806.CDS.182 | -
Cytochrome oxidase, proton pump (Menaquinol) | 4 H+ [cytosol] + Menaquinol 8 [cytosol] + 0.5 O2 [cytosol] => H2O [cytosol] + 4 H+ [extracellular space] + Menaquinone 8 [cytosol] | several | - | 1236550.3.peg.43 and 1236550.3.peg.44 | -
Inorganic Diphosphatase | H2O + Diphosphate => H+ + 2 phosphate | cytosol | 3.6.1.1 | g.25806.CDS.570 | -

Genes: 1236550.3.peg.43, 1236550.3.peg.44, g.25806.CDS.182, g.25806.CDS.46, g.25806.CDS.2247, g.25806.CDS.570